Transport, extracellular in Blautia torques ERR1022479 (part 2 of 2)
Subsystem of AGORA2 Blautia torques ERR1022479, a genome-scale metabolic model of Blautia torques ERR1022479, version 2.01. It holds 144 reactions and 159 genes.

65. Glycyl-L-proline transport via ABC system (GLYPROabc)
   ATP [cytosol] + Glycylproline [extracellular space] + H2O [cytosol] → ADP [cytosol] + Glycylproline [cytosol] + H+ [cytosol] + phosphate [cytosol]
   Genes: (ERR1022479.contigs.RAST.CDS.404 or ERR1022479.contigs.RAST.CDS.5349) or (ERR1022479.contigs.RAST.CDS.406 or ERR1022479.contigs.RAST.CDS.5061 or ERR1022479.contigs.RAST.CDS.5347) or (ERR1022479.contigs.RAST.CDS.405 or ERR1022479.contigs.RAST.CDS.5059 or ERR1022479.contigs.RAST.CDS.5348) or ERR1022479.contigs.RAST.CDS.5383 or (ERR1022479.contigs.RAST.CDS.1744 or ERR1022479.contigs.RAST.CDS.5350 or ERR1022479.contigs.RAST.CDS.5386 or ERR1022479.contigs.RAST.CDS.408 or ERR1022479.contigs.RAST.CDS.5058)
   MetaNetX MNXR27780

66. Glycyl-L-tyrosine transport via ABC system (GLYTYRabc)
   ATP [cytosol] + Glycyl-L-tyrosine [extracellular space] + H2O [cytosol] → ADP [cytosol] + Glycyl-L-tyrosine [cytosol] + H+ [cytosol] + phosphate [cytosol]
   Genes: (ERR1022479.contigs.RAST.CDS.404 or ERR1022479.contigs.RAST.CDS.5349) or (ERR1022479.contigs.RAST.CDS.5061 or ERR1022479.contigs.RAST.CDS.406 or ERR1022479.contigs.RAST.CDS.5347) or (ERR1022479.contigs.RAST.CDS.5059 or ERR1022479.contigs.RAST.CDS.5348 or ERR1022479.contigs.RAST.CDS.405) or ERR1022479.contigs.RAST.CDS.5383 or (ERR1022479.contigs.RAST.CDS.1744 or ERR1022479.contigs.RAST.CDS.5386 or ERR1022479.contigs.RAST.CDS.5350 or ERR1022479.contigs.RAST.CDS.5058 or ERR1022479.contigs.RAST.CDS.408)
   MetaNetX MNXR29611

67. glycine reversible transport via sodium symport (GLYt4r)
   Glycine [extracellular space] + Sodium [extracellular space] ⇌ Glycine [cytosol] + Sodium [cytosol]
   Genes: ERR1022479.contigs.RAST.CDS.4126
   MetaNetX MNXR2779

68. guanine transport in via proton symport (GUAt2)
   Guanine [extracellular space] + H+ [extracellular space] → Guanine [cytosol] + H+ [cytosol]

69. H2O Transport via Diffusion (H2Ot)
   H2O [extracellular space] ⇌ H2O [cytosol]
   MetaNetX MNXR98641

70. hydrogen transport (H2td)
   Hydrogen [cytosol] ⇌ Hydrogen [extracellular space]
   MetaNetX MNXR69200

71. Heme transport via ABC system (HEMEti), EC 3.6.3.41
   ATP [cytosol] + H2O [cytosol] + Protoheme [extracellular space] → ADP [cytosol] + H+ [cytosol] + Protoheme [cytosol] + phosphate [cytosol]
   MetaNetX MNXR76153

72. Mercury (Hg+2) ABC transporter (HG2abc)
   ATP [cytosol] + H2O [cytosol] + Hg2+ [cytosol] → ADP [cytosol] + H+ [cytosol] + Hg2+ [extracellular space] + phosphate [cytosol]
   Genes: ERR1022479.contigs.RAST.CDS.3817 or ERR1022479.contigs.RAST.CDS.786 or ERR1022479.contigs.RAST.CDS.3495 or ERR1022479.contigs.RAST.CDS.3170 or ERR1022479.contigs.RAST.CDS.2811 or ERR1022479.contigs.RAST.CDS.4398 or ERR1022479.contigs.RAST.CDS.4011 or ERR1022479.contigs.RAST.CDS.785
   MetaNetX MNXR2956

73. L-histidine reversible transport via proton symport (HISt2r)
   H+ [extracellular space] + L-histidine [extracellular space] ⇌ H+ [cytosol] + L-histidine [cytosol]
   MetaNetX MNXR2972

74. Hypoxanthine Transport (HYXNt)
   Hypoxanthine [extracellular space] ⇌ Hypoxanthine [cytosol]
   Genes: ERR1022479.contigs.RAST.CDS.3238 or ERR1022479.contigs.RAST.CDS.5462
   MetaNetX MNXR100749

75. L-isoleucine transport via ABC system (ILEabc)
   ATP [cytosol] + H2O [cytosol] + L-isoleucine [extracellular space] → ADP [cytosol] + H+ [cytosol] + L-isoleucine [cytosol] + phosphate [cytosol]
   Genes: ERR1022479.contigs.RAST.CDS.194 or ERR1022479.contigs.RAST.CDS.189 or ERR1022479.contigs.RAST.CDS.192 or ERR1022479.contigs.RAST.CDS.193 or ERR1022479.contigs.RAST.CDS.191
   MetaNetX MNXR3094

76. lactose transport via ABC system (import) (LCTSabc)
   ATP [cytosol] + H2O [cytosol] + Lactose [extracellular space] → ADP [cytosol] + H+ [cytosol] + Lactose [cytosol] + phosphate [cytosol]
   MetaNetX MNXR3207

77. L-leucine transport via ABC system (LEUabc)
   ATP [cytosol] + H2O [cytosol] + L-leucine [extracellular space] → ADP [cytosol] + H+ [cytosol] + L-leucine [cytosol] + phosphate [cytosol]
   Genes: ERR1022479.contigs.RAST.CDS.194 or ERR1022479.contigs.RAST.CDS.189 or ERR1022479.contigs.RAST.CDS.192 or ERR1022479.contigs.RAST.CDS.193 or ERR1022479.contigs.RAST.CDS.191
   MetaNetX MNXR3222

78. L-lysine transport out via proton antiport reversible (LYSt3r)
   H+ [extracellular space] + L-lysine [cytosol] ⇌ H+ [cytosol] + L-lysine [extracellular space]
   Genes: ERR1022479.contigs.RAST.CDS.3369
   MetaNetX MNXR3355

79. L-Lactate Reversible Transport via Proton Symport (L_LACt2r)
   H+ [extracellular space] + L-lactate [extracellular space] ⇌ H+ [cytosol] + L-lactate [cytosol]
   MetaNetX MNXR101277

80. maltohexaose transport via ABC system (MALTHXabc)
   ATP [cytosol] + H2O [cytosol] + Maltohexaose [extracellular space] → ADP [cytosol] + H+ [cytosol] + Maltohexaose [cytosol] + phosphate [cytosol]
   Genes: (ERR1022479.contigs.RAST.CDS.4989 or ERR1022479.contigs.RAST.CDS.2827) or (ERR1022479.contigs.RAST.CDS.4990 or ERR1022479.contigs.RAST.CDS.2826) or ERR1022479.contigs.RAST.CDS.678 or ERR1022479.contigs.RAST.CDS.2828
   MetaNetX MNXR55687

81. Maltotriose transport via ABC system (MALTTRabc), EC 3.6.3
   ATP [cytosol] + H2O [cytosol] + maltotriose [extracellular space] → ADP [cytosol] + H+ [cytosol] + maltotriose [cytosol] + phosphate [cytosol]
   Genes: ERR1022479.contigs.RAST.CDS.678 and (ERR1022479.contigs.RAST.CDS.4989 or ERR1022479.contigs.RAST.CDS.2827) and (ERR1022479.contigs.RAST.CDS.4990 or ERR1022479.contigs.RAST.CDS.2826) and ERR1022479.contigs.RAST.CDS.2828
   MetaNetX MNXR55689

82. maltose transport via ABC system (MALTabc), EC 3.6.3.19
   ATP [cytosol] + H2O [cytosol] + Maltose [extracellular space] → ADP [cytosol] + H+ [cytosol] + Maltose [cytosol] + phosphate [cytosol]
   Genes: ERR1022479.contigs.RAST.CDS.678 or ((ERR1022479.contigs.RAST.CDS.2858 or ERR1022479.contigs.RAST.CDS.377 or ERR1022479.contigs.RAST.CDS.1972 or ERR1022479.contigs.RAST.CDS.2116) and (ERR1022479.contigs.RAST.CDS.1974 or ERR1022479.contigs.RAST.CDS.2860 or ERR1022479.contigs.RAST.CDS.379 or ERR1022479.contigs.RAST.CDS.2118) and (ERR1022479.contigs.RAST.CDS.2859 or ERR1022479.contigs.RAST.CDS.2117 or ERR1022479.contigs.RAST.CDS.1973 or ERR1022479.contigs.RAST.CDS.378)) or (ERR1022479.contigs.RAST.CDS.678 or ERR1022479.contigs.RAST.CDS.3408 or ERR1022479.contigs.RAST.CDS.2795) or (ERR1022479.contigs.RAST.CDS.2828 and (ERR1022479.contigs.RAST.CDS.2826 or ERR1022479.contigs.RAST.CDS.4990) and (ERR1022479.contigs.RAST.CDS.4989 or ERR1022479.contigs.RAST.CDS.2827))
   MetaNetX MNXR3403

83. maltose transport via PEP:Pyr PTS (MALTpts)
   Maltose [extracellular space] + Phosphoenolpyruvate [cytosol] → Maltose 6-phosphate [cytosol] + Pyruvate [cytosol]
   Genes: (ERR1022479.contigs.RAST.CDS.2081 or ERR1022479.contigs.RAST.CDS.4615 or ERR1022479.contigs.RAST.CDS.693) and (ERR1022479.contigs.RAST.CDS.1197 or ERR1022479.contigs.RAST.CDS.3925) and (ERR1022479.contigs.RAST.CDS.1197 or ERR1022479.contigs.RAST.CDS.3925) and ERR1022479.contigs.RAST.CDS.2081
   MetaNetX MNXR3404

84. mannotriose transport via ABC transporter (MANTRabc)
   ATP [cytosol] + H2O [cytosol] + mannotriose (beta-1,4) [extracellular space] → ADP [cytosol] + H+ [cytosol] + mannotriose (beta-1,4) [cytosol] + phosphate [cytosol]

85. mannose transport via ABC transporter (MANabc)
   ATP [cytosol] + H2O [cytosol] + D-Mannose [extracellular space] → ADP [cytosol] + H+ [cytosol] + D-Mannose [cytosol] + phosphate [cytosol]

86. D-mannose transport via PEP:Pyr PTS (MANpts)
   D-Mannose [extracellular space] + Phosphoenolpyruvate [cytosol] → D-Mannose 6-phosphate [cytosol] + Pyruvate [cytosol]
   Genes: ERR1022479.contigs.RAST.CDS.2081 and unknown gene and (ERR1022479.contigs.RAST.CDS.4615 or ERR1022479.contigs.RAST.CDS.2081 or ERR1022479.contigs.RAST.CDS.693) and unknown genes
   MetaNetX MNXR3429

87. Melibiose transport in via symport, reversible (MELIBt2r)
   H+ [extracellular space] + Melibiose [extracellular space] ⇌ H+ [cytosol] + Melibiose [cytosol]
   Genes: ERR1022479.contigs.RAST.CDS.561 or ERR1022479.contigs.RAST.CDS.1552
   MetaNetX MNXR3479

88. L-methionyl-L-alanine transport via ABC system (METALAabc)
   ATP [cytosol] + H2O [cytosol] + L-methionyl-L-alanine [extracellular space] → ADP [cytosol] + H+ [cytosol] + L-methionyl-L-alanine [cytosol] + phosphate [cytosol]
   Genes: (ERR1022479.contigs.RAST.CDS.5349 or ERR1022479.contigs.RAST.CDS.404) or (ERR1022479.contigs.RAST.CDS.5347 or ERR1022479.contigs.RAST.CDS.406 or ERR1022479.contigs.RAST.CDS.5061) or (ERR1022479.contigs.RAST.CDS.5059 or ERR1022479.contigs.RAST.CDS.5348 or ERR1022479.contigs.RAST.CDS.405) or ERR1022479.contigs.RAST.CDS.5383 or (ERR1022479.contigs.RAST.CDS.1744 or ERR1022479.contigs.RAST.CDS.5386 or ERR1022479.contigs.RAST.CDS.5350 or ERR1022479.contigs.RAST.CDS.408 or ERR1022479.contigs.RAST.CDS.5058)
   MetaNetX MNXR79907

89. D-methionine transport via ABC system (METDabc)
   ATP [cytosol] + H2O [cytosol] + D-Methionine [extracellular space] → ADP [cytosol] + H+ [cytosol] + D-Methionine [cytosol] + phosphate [cytosol]
   Genes: ERR1022479.contigs.RAST.CDS.5055 and ERR1022479.contigs.RAST.CDS.5054 and unknown gene
   MetaNetX MNXR3489

90. L-methionine S-oxide transport via ABC system (METSOX1abc)
   ATP [cytosol] + H2O [cytosol] + L-Methionine Sulfoxide [extracellular space] → ADP [cytosol] + H+ [cytosol] + L-Methionine Sulfoxide [cytosol] + phosphate [cytosol]
   Genes: unknown gene and ERR1022479.contigs.RAST.CDS.5055 and ERR1022479.contigs.RAST.CDS.5054
   MetaNetX MNXR3496

91. L-methionine R-oxide transport via ABC system (METSOX2abc)
   ATP [cytosol] + H2O [cytosol] + L-methionine-R-sulfoxide [extracellular space] → ADP [cytosol] + H+ [cytosol] + L-methionine-R-sulfoxide [cytosol] + phosphate [cytosol]
   Genes: ERR1022479.contigs.RAST.CDS.5054 and ERR1022479.contigs.RAST.CDS.5055 and unknown gene
   MetaNetX MNXR27805

92. L-methionine transport via ABC system (METabc)
   ATP [cytosol] + H2O [cytosol] + L-methionine [extracellular space] → ADP [cytosol] + H+ [cytosol] + L-methionine [cytosol] + phosphate [cytosol]
   Genes: ERR1022479.contigs.RAST.CDS.5054 and ERR1022479.contigs.RAST.CDS.5055 and unknown gene
   MetaNetX MNXR3503

93. Menaquinone secretion (menaquinone 7) (MK7te)
   Menaquinone 7 [extracellular space] → Menaquinone 7 [cytosol]
   MetaNetX MNXR80882

94. Menaquinone Secretion/ Uptake (Menaquinone 8) (MK8t)
   Menaquinone 8 [cytosol] ⇌ Menaquinone 8 [extracellular space]

95. mannitol transport via PEP:Pyr PTS (MNLpts)
   D-Mannitol [extracellular space] + Phosphoenolpyruvate [cytosol] → D-Mannitol 1-phosphate [cytosol] + Pyruvate [cytosol]
   Genes: unknown genes and (ERR1022479.contigs.RAST.CDS.693 or ERR1022479.contigs.RAST.CDS.4615 or ERR1022479.contigs.RAST.CDS.2081) and ERR1022479.contigs.RAST.CDS.2081
   MetaNetX MNXR38088

96. manganese transport in via proton symport (MNt2)
   H+ [extracellular space] + Mn2+ [extracellular space] → H+ [cytosol] + Mn2+ [cytosol]
   MetaNetX MNXR69476

97. Nicotinic acid transport by proton symport reversible (NACt2r)
   H+ [cytosol] + Nicotinate [cytosol] ⇌ H+ [extracellular space] + Nicotinate [extracellular space]

98. Sodium Proton Antiporter (H:Na Is 1:1) (NAt3_1)
   H+ [extracellular space] + Sodium [cytosol] ⇌ H+ [cytosol] + Sodium [extracellular space]
   Genes: (ERR1022479.contigs.RAST.CDS.426 or ERR1022479.contigs.RAST.CDS.3373 or ERR1022479.contigs.RAST.CDS.3509) or ((ERR1022479.contigs.RAST.CDS.3373 or ERR1022479.contigs.RAST.CDS.3509 or ERR1022479.contigs.RAST.CDS.426) and unknown gene)
   MetaNetX MNXR101803

99. Transport of Ammonium ion (NH4tb), EC 3.2.1.18
   Ammonium [extracellular space] ⇌ Ammonium [cytosol]
   MetaNetX MNXR82602

100. O2 transport in via diffusion (O2t5i)
   O2 [extracellular space] → O2 [cytosol]

101. Octadecanoate transport via proton symport (OCDCAt2)
   H+ [extracellular space] + octadecanoate (n-C18:0) [extracellular space] → H+ [cytosol] + octadecanoate (n-C18:0) [cytosol]
   MetaNetX MNXR3943

102. Lead (Pb+2) ABC transporter (PBt)
   ATP [cytosol] + H2O [cytosol] + Lead [cytosol] → ADP [cytosol] + H+ [cytosol] + Lead [extracellular space] + phosphate [cytosol]
   Genes: ERR1022479.contigs.RAST.CDS.786 or ERR1022479.contigs.RAST.CDS.3817 or ERR1022479.contigs.RAST.CDS.785 or ERR1022479.contigs.RAST.CDS.4011 or ERR1022479.contigs.RAST.CDS.2811 or ERR1022479.contigs.RAST.CDS.4398 or ERR1022479.contigs.RAST.CDS.3495 or ERR1022479.contigs.RAST.CDS.3170
   MetaNetX MNXR94339

103. L-phenylalanine reversible transport via proton symport (PHEt2r)
   H+ [extracellular space] + L-phenylalanine [extracellular space] ⇌ H+ [cytosol] + L-phenylalanine [cytosol]
   MetaNetX MNXR29122

104. phosphate transport via ABC system (PIabc), EC 3.6.3.27
   ATP [cytosol] + H2O [cytosol] + phosphate [extracellular space] → ADP [cytosol] + H+ [cytosol] + 2 phosphate [cytosol]
   Genes: (ERR1022479.contigs.RAST.CDS.1109 or ERR1022479.contigs.RAST.CDS.3836) and (ERR1022479.contigs.RAST.CDS.3826 or ERR1022479.contigs.RAST.CDS.2932 or ERR1022479.contigs.RAST.CDS.1106) and (ERR1022479.contigs.RAST.CDS.1108 or ERR1022479.contigs.RAST.CDS.3828) and (ERR1022479.contigs.RAST.CDS.1107 or ERR1022479.contigs.RAST.CDS.3827)
   MetaNetX MNXR4293

105. PIt7ir
   3 Sodium [extracellular space] + phosphate [extracellular space] → 3 Sodium [cytosol] + phosphate [cytosol]
   Genes: ERR1022479.contigs.RAST.CDS.2931 or ERR1022479.contigs.RAST.CDS.4365 or ERR1022479.contigs.RAST.CDS.2250 or ERR1022479.contigs.RAST.CDS.3687

106. Pantothenate transport via ECF transporter (PNTOabc)
   ATP [cytosol] + H2O [cytosol] + (R)-Pantothenate [extracellular space] → ADP [cytosol] + H+ [cytosol] + phosphate [cytosol] + (R)-Pantothenate [cytosol]

107. proline transporter (PROt4r)
   Sodium [extracellular space] + L-proline [extracellular space] ⇌ Sodium [cytosol] + L-proline [cytosol]
   Genes: ERR1022479.contigs.RAST.CDS.5577 or ERR1022479.contigs.RAST.CDS.1003
   MetaNetX MNXR4455

108. Putrescine-ABC transport (PTRCabc), EC 3.6.3.31
   ATP [cytosol] + H2O [cytosol] + Putrescine [extracellular space] → ADP [cytosol] + H+ [cytosol] + phosphate [cytosol] + Putrescine [cytosol]
   Genes: (ERR1022479.contigs.RAST.CDS.2975 or ERR1022479.contigs.RAST.CDS.2715) and unknown genes and (ERR1022479.contigs.RAST.CDS.2977 or ERR1022479.contigs.RAST.CDS.2717) and (ERR1022479.contigs.RAST.CDS.2976 or ERR1022479.contigs.RAST.CDS.2716) and unknown gene
   MetaNetX MNXR29076

109. Pyridoxamine transport via ECF transporter (PYDAMabc)
   ATP [cytosol] + H2O [cytosol] + Pyridoxamine [extracellular space] → ADP [cytosol] + H+ [cytosol] + phosphate [cytosol] + Pyridoxamine [cytosol]

110. Pyridoxine transport via ECF transporter (PYDXNabc)
   ATP [cytosol] + H2O [cytosol] + Pyridoxine [extracellular space] → ADP [cytosol] + H+ [cytosol] + phosphate [cytosol] + Pyridoxine [cytosol]

111. riboflavin transport in via proton symport reversible (RIBFLVt2r)
   H+ [extracellular space] + Riboflavin [extracellular space] ⇌ H+ [cytosol] + Riboflavin [cytosol]
   Genes: ERR1022479.contigs.RAST.CDS.1093 or ERR1022479.contigs.RAST.CDS.1379
   MetaNetX MNXR4624

112. salicin transport via PEP:Pyr PTS (SALCpts)
   Phosphoenolpyruvate [cytosol] + Salicin [extracellular space] → Pyruvate [cytosol] + Salicin 6-phosphate [cytosol]
   Genes: (ERR1022479.contigs.RAST.CDS.4615 or ERR1022479.contigs.RAST.CDS.2081 or ERR1022479.contigs.RAST.CDS.693) and (ERR1022479.contigs.RAST.CDS.1990 or ERR1022479.contigs.RAST.CDS.1987) and (ERR1022479.contigs.RAST.CDS.1987 or ERR1022479.contigs.RAST.CDS.1990) and (ERR1022479.contigs.RAST.CDS.1990 or ERR1022479.contigs.RAST.CDS.1987) and ERR1022479.contigs.RAST.CDS.2081
   MetaNetX MNXR55898

113. D sorbitol transport via PEPPyr PTS (SBTpts)
   Phosphoenolpyruvate [cytosol] + D-glucitol [extracellular space] → Pyruvate [cytosol] + D-Sorbitol 6-phosphate [cytosol]
   Genes: ERR1022479.contigs.RAST.CDS.2081 and unknown genes and (ERR1022479.contigs.RAST.CDS.2081 or ERR1022479.contigs.RAST.CDS.4615 or ERR1022479.contigs.RAST.CDS.693)
   MetaNetX MNXR4785

114. L-serine reversible transport via proton symport (SERt2r)
   H+ [extracellular space] + L-serine [extracellular space] ⇌ H+ [cytosol] + L-serine [cytosol]
   MetaNetX MNXR104352

115. sulfate transport in via proton symport (SO4t2)
   H+ [extracellular space] + sulfate [extracellular space] ⇌ H+ [cytosol] + sulfate [cytosol]
   Genes: ERR1022479.contigs.RAST.CDS.3158 or ERR1022479.contigs.RAST.CDS.5680
   MetaNetX MNXR4870

116. spermidine transport via ABC system (SPMDabc), EC 3.6.3.31
   ATP [cytosol] + H2O [cytosol] + Spermidine [extracellular space] → ADP [cytosol] + H+ [cytosol] + phosphate [cytosol] + Spermidine [cytosol]
   Genes: unknown gene and (ERR1022479.contigs.RAST.CDS.2975 or ERR1022479.contigs.RAST.CDS.2715) and (ERR1022479.contigs.RAST.CDS.2716 or ERR1022479.contigs.RAST.CDS.2976) and unknown gene and (ERR1022479.contigs.RAST.CDS.2717 or ERR1022479.contigs.RAST.CDS.2977) and unknown genes
   MetaNetX MNXR29075

117. stachyose transport via ABC system (import) (STYSabc)
   ATP [cytosol] + H2O [cytosol] + Stachyose [extracellular space] → ADP [cytosol] + H+ [cytosol] + phosphate [cytosol] + Stachyose [cytosol]

118. succinate transport via proton symport (SUCCt2r)
   H+ [extracellular space] + Succinate [extracellular space] ⇌ H+ [cytosol] + Succinate [cytosol]
   MetaNetX MNXR4949

119. sucrose transport via PEP:Pyr PTS (SUCpts), EC 2.7.1.69
   Phosphoenolpyruvate [cytosol] + Sucrose [extracellular space] → Pyruvate [cytosol] + Sucrose 6-phosphate [cytosol]
   Genes: ERR1022479.contigs.RAST.CDS.2081 and (ERR1022479.contigs.RAST.CDS.1201 or ERR1022479.contigs.RAST.CDS.1933 or ERR1022479.contigs.RAST.CDS.253) and (ERR1022479.contigs.RAST.CDS.693 or ERR1022479.contigs.RAST.CDS.4615 or ERR1022479.contigs.RAST.CDS.2081) and (ERR1022479.contigs.RAST.CDS.1201 or ERR1022479.contigs.RAST.CDS.1933 or ERR1022479.contigs.RAST.CDS.253)
   MetaNetX MNXR4963

120. sulfate transport via ABC system (SULabc), EC 3.6.3.25
   ATP [cytosol] + H2O [cytosol] + sulfate [extracellular space] → ADP [cytosol] + H+ [cytosol] + phosphate [cytosol] + sulfate [cytosol]
   Genes: ERR1022479.contigs.RAST.CDS.3506 and ERR1022479.contigs.RAST.CDS.3503 and unknown gene and ERR1022479.contigs.RAST.CDS.3505
   MetaNetX MNXR4968

121. Thiamine Transport in via Proton Antiport (THMt3)
   H+ [cytosol] + Thiamin [extracellular space] ⇌ H+ [extracellular space] + Thiamin [cytosol]
   Genes: ERR1022479.contigs.RAST.CDS.3103 or ERR1022479.contigs.RAST.CDS.3893
   MetaNetX MNXR104829

122. L-threonine reversible transport via proton symport (THRt2r)
   H+ [extracellular space] + L-threonine [extracellular space] ⇌ H+ [cytosol] + L-threonine [cytosol]
   MetaNetX MNXR5067

123. trehalose transport via PEP:Pyr PTS (TREpts), EC 2.7.1.69
   Phosphoenolpyruvate [cytosol] + Trehalose [extracellular space] → Pyruvate [cytosol] + alpha,alpha-Trehalose 6-phosphate [cytosol]
   Genes: unknown gene and (ERR1022479.contigs.RAST.CDS.4615 or ERR1022479.contigs.RAST.CDS.693 or ERR1022479.contigs.RAST.CDS.2081) and unknown gene and ERR1022479.contigs.RAST.CDS.2081
   MetaNetX MNXR5126

124. L-tryptophan reversible transport via proton symport (TRPt2r)
   H+ [extracellular space] + L-tryptophan [extracellular space] ⇌ H+ [cytosol] + L-tryptophan [cytosol]
   MetaNetX MNXR5145

125. thiosulfate transport via ABC system (TSULabc), EC 3.6.3.25
   ATP [cytosol] + H2O [cytosol] + thiosulfate(2-) [extracellular space] → ADP [cytosol] + H+ [cytosol] + phosphate [cytosol] + thiosulfate(2-) [cytosol]
   Genes: ERR1022479.contigs.RAST.CDS.3503
   MetaNetX MNXR5156

126. Tetradecanoate transport via proton symport (TTDCAt2)
   H+ [extracellular space] + tetradecanoate (n-C14:0) [extracellular space] → H+ [cytosol] + tetradecanoate (n-C14:0) [cytosol]
   MetaNetX MNXR5159

127. L-tyrosine reversible transport via proton symport (TYRt2r)
   H+ [extracellular space] + L-tyrosine [extracellular space] ⇌ H+ [cytosol] + L-tyrosine [cytosol]
   MetaNetX MNXR5180

128. uracil transport in via proton symport (URAt2)
   H+ [extracellular space] + uracil [extracellular space] → H+ [cytosol] + uracil [cytosol]
   Genes: (ERR1022479.contigs.RAST.CDS.3893 or ERR1022479.contigs.RAST.CDS.3103) or ERR1022479.contigs.RAST.CDS.2323

129. L-valine transport via ABC system (VALabc)
   ATP [cytosol] + H2O [cytosol] + L-valine [extracellular space] → ADP [cytosol] + H+ [cytosol] + phosphate [cytosol] + L-valine [cytosol]
   Genes: ERR1022479.contigs.RAST.CDS.194 or ERR1022479.contigs.RAST.CDS.189 or ERR1022479.contigs.RAST.CDS.192 or ERR1022479.contigs.RAST.CDS.193 or ERR1022479.contigs.RAST.CDS.191
   MetaNetX MNXR5322

130. xanthine transport in via proton symport (XANt2)
   H+ [extracellular space] + Xanthine [extracellular space] → H+ [cytosol] + Xanthine [cytosol]
   Genes: ERR1022479.contigs.RAST.CDS.4969

131. D-xylose transport via ABC system (XYLabc)
   ATP [cytosol] + H2O [cytosol] + aldehydo-D-xylose [extracellular space] → ADP [cytosol] + H+ [cytosol] + phosphate [cytosol] + aldehydo-D-xylose [cytosol]
   MetaNetX MNXR79874

132. D-Xylose Reversible Transport (XYLt)
   aldehydo-D-xylose [extracellular space] ⇌ aldehydo-D-xylose [cytosol]
   Genes: ERR1022479.contigs.RAST.CDS.2639 or ERR1022479.contigs.RAST.CDS.2734 or ERR1022479.contigs.RAST.CDS.1650 or ERR1022479.contigs.RAST.CDS.1504 or ERR1022479.contigs.RAST.CDS.1485
   MetaNetX MNXR105270

133. zinc transport via ABC system (ZNabc), EC 3.6.3.5
   ATP [cytosol] + H2O [cytosol] + Zinc [extracellular space] → ADP [cytosol] + H+ [cytosol] + phosphate [cytosol] + Zinc [cytosol]
   Genes: (ERR1022479.contigs.RAST.CDS.4492 or ERR1022479.contigs.RAST.CDS.5362) and ERR1022479.contigs.RAST.CDS.4494 and ERR1022479.contigs.RAST.CDS.4493
   MetaNetX MNXR5385

134. Major Facilitator (Mfs) Tcdb:2.A.18.6.3 (r1144)
   L-glutamate [extracellular space] + Sodium [extracellular space] → L-glutamate [cytosol] + Sodium [cytosol]
   Genes: (ERR1022479.contigs.RAST.CDS.4207 or ERR1022479.contigs.RAST.CDS.2649) or ERR1022479.contigs.RAST.CDS.4821

135. Y+Lat2 Utilized Transport (r1667)
   L-arginine [extracellular space] + Ornithine [cytosol] ⇌ L-arginine [cytosol] + Ornithine [extracellular space]
   Genes: ERR1022479.contigs.RAST.CDS.3659
   MetaNetX MNXR30738

136. Major Facilitator(MFS) TCDB:2.A.1.14.6 (r2137)
   Chloride [extracellular space] ⇌ Chloride [cytosol]
   Genes: ERR1022479.contigs.RAST.CDS.1834 or ERR1022479.contigs.RAST.CDS.4982
   MetaNetX MNXR1218

137. Copper transport via ABC system (Cuabc), EC 3.6.3.4
   ATP [cytosol] + Cu2+ [extracellular space] + H2O [cytosol] → ADP [cytosol] + Cu2+ [cytosol] + H+ [cytosol] + phosphate [cytosol]
   Genes: ERR1022479.contigs.RAST.CDS.3817 or ERR1022479.contigs.RAST.CDS.786 or ERR1022479.contigs.RAST.CDS.3495 or ERR1022479.contigs.RAST.CDS.3170 or ERR1022479.contigs.RAST.CDS.2811 or ERR1022479.contigs.RAST.CDS.4398 or ERR1022479.contigs.RAST.CDS.4011 or ERR1022479.contigs.RAST.CDS.785
   MetaNetX MNXR19990

138. Copper export via ATPase (Cut1), EC 3.6.3, 3.6.3.4
   ATP [cytosol] + Cu2+ [cytosol] + H2O [cytosol] → ADP [cytosol] + Cu2+ [extracellular space] + H+ [cytosol] + phosphate [cytosol]
   Genes: ERR1022479.contigs.RAST.CDS.3817 or ERR1022479.contigs.RAST.CDS.786 or ERR1022479.contigs.RAST.CDS.2811 or ERR1022479.contigs.RAST.CDS.4398 or ERR1022479.contigs.RAST.CDS.785 or ERR1022479.contigs.RAST.CDS.4011 or ERR1022479.contigs.RAST.CDS.3495 or ERR1022479.contigs.RAST.CDS.3170
   MetaNetX MNXR19990

139. potassium transport via uniport reversible (facilitated diffusion) (Kt1r)
   potassium [extracellular space] ⇌ potassium [cytosol]
   MetaNetX MNXR3189

140. potassium proton antiporter irreversible (Kt3)
   H+ [extracellular space] + potassium [cytosol] → H+ [cytosol] + potassium [extracellular space]
   Genes: ERR1022479.contigs.RAST.CDS.3713 or (ERR1022479.contigs.RAST.CDS.3233 or ERR1022479.contigs.RAST.CDS.3655 or ERR1022479.contigs.RAST.CDS.4754) or (ERR1022479.contigs.RAST.CDS.3654 or ERR1022479.contigs.RAST.CDS.3714 or ERR1022479.contigs.RAST.CDS.3234 or ERR1022479.contigs.RAST.CDS.4753)

141. magnesium transport via ABC system (MG2abc), EC 3.6.3.2
   ATP [cytosol] + H2O [cytosol] + magnesium [extracellular space] → ADP [cytosol] + H+ [cytosol] + magnesium [cytosol] + phosphate [cytosol]
   MetaNetX MNXR3513

142. magnesium transport in/out via permease (no H+) (MGt5)
   magnesium [cytosol] ⇌ magnesium [extracellular space]
   Genes: ERR1022479.contigs.RAST.CDS.3345 or ERR1022479.contigs.RAST.CDS.2927
   MetaNetX MNXR3516

143. D-ribose transport out via ABC system (RIBABCte)
   ATP [cytosol] + H2O [cytosol] + D-ribose [cytosol] → ADP [cytosol] + H+ [cytosol] + phosphate [cytosol] + D-ribose [extracellular space]
   Genes: unknown genes and ERR1022479.contigs.RAST.CDS.5017
   MetaNetX MNXR69860

144. D-ribose transport via ABC system (RIBabc), EC 3.6.3.17
   ATP [cytosol] + H2O [cytosol] + D-ribose [extracellular space] → ADP [cytosol] + H+ [cytosol] + phosphate [cytosol] + D-ribose [cytosol]
   Genes: unknown gene and ERR1022479.contigs.RAST.CDS.5017 and unknown genes
   MetaNetX MNXR69860